Pentose and glucuronate interconversions in Clostridium difficile (strain R20291)
Subsystem of Path2Models BMID000000141894, a genome-scale metabolic model of Clostridium difficile (strain R20291). It holds 9 reactions and 23 genes.
The model assigns no subsystems; reactions are grouped by the KEGG pathway of their KEGG reaction, so a group may be only a fragment of its pathway. Arrows are two-way because the pipeline did not curate directions.

1. D-Ribulose-5-phosphate 3-epimerase (MNXR4653_i), EC 5.1.3.1
   D-xylulose 5-phosphate(2-) <=> D-ribulose 5-phosphate(2-)  (intracellular)
   Genes: CDR20291_2208 or CDR20291_2461 or MetaCyc_GJP4_2285_MONOMER or MetaCyc_GJP4_2538_MONOMER or MetaCyc_GJP4_3027_MONOMER
   KEGG R01529

2. L-ribulose-5-phosphate 4-epimerase (MNXR4588_i), EC 5.1.3.4
   D-xylulose 5-phosphate(2-) <=> L-ribulose 5-phosphate(2-)  (intracellular)
   Genes: CDR20291_0034 or CDR20291_2176 or MetaCyc_GJP4_2254_MONOMER
   KEGG R05850

3. ATP:D-xylulose 5-phosphotransferase (MNXR35620_i), EC 2.7.1.17
   H(+) + D-xylulose 5-phosphate(2-) + ADP <=> ATP + D-Xylulose  (intracellular)
   Genes: CDR20291_2899
   KEGG R01639

4. D-xylose aldose-ketose-isomerase (MNXR32596_i), EC 5.3.1.5
   D-xylose <=> D-Xylulose  (intracellular)
   Genes: CDR20291_2898
   KEGG R01432

5. UTP:alpha-D-glucose-1-phosphate uridylyltransferase (MNXR37123_i), EC 2.7.7.9
   H(+) + diphosphate(3-) + UDP-D-glucose(2-) <=> H(+) + UTP (3-) + alpha-D-glucose 1-phosphate(2-)  (intracellular)
   Genes: CDR20291_2603 or CDR20291_3325 or MetaCyc_GJP4_2680_MONOMER or MetaCyc_GJP4_3409_MONOMER
   KEGG R00289

6. UDP-glucose:NAD+ 6-oxidoreductase (MNXR24865_i), EC 1.1.1.22
   H2O + UDP-D-glucose(2-) + 2 NAD(+) <=> 3 H(+) + 2 NADH(2-) + UDP-alpha-D-glucuronate(3-)  (intracellular)
   Genes: CDR20291_2659 or MetaCyc_GJP4_2739_MONOMER
   KEGG R00286

7. D-altronate hydro-lyase (2-dehydro-3-deoxy-D-gluconate-forming) (MNXR686_i), EC 4.2.1.7
   H2O + 2-dehydro-3-deoxy-D-gluconate <=> D-altronate  (intracellular)
   Genes: CDR20291_2767 or CDR20291_2768 or CDR20291_2838 or CDR20291_2839 or MetaCyc_GJP4_2847_MONOMER or MetaCyc_GJP4_2848_MONOMER
   KEGG R01540

8. 2,5-dioxopentanoate:NADP+ 5-oxidoreductase (MNXR5727_i), EC 1.2.1.-, 1.2.1.26, 1.2.1.3
   H2O + NADP(+) + 2,5-dioxopentanoate <=> 2 H(+) + 2-oxoglutarate + NADPH  (intracellular)
   Genes: CDR20291_2113
   KEGG R00264

9. D-mannonate hydro-lyase (MNXR3617_i), EC 4.2.1.8
   H2O + 2-dehydro-3-deoxy-D-gluconate <=> D-mannonate  (intracellular)
   Genes: MetaCyc_GJP4_2847_MONOMER or MetaCyc_GJP4_2848_MONOMER
   KEGG R05606